One subsystem of BH (cumbof/muODE), a genome-scale metabolic model of an organism or community that the file does not name: 5 reactions and 1 gene.

1. Glycerone phosphate phosphohydrolase (alkaline optimum), EC 3.1.3.1
   H2O + Glycerone-phosphate -> Phosphate + Glycerone  (cytosol)

2. thiamin monophosphate phosphohydrolase, EC 3.1.3.100
   H2O + Thiamine phosphate -> Phosphate + Thiamin  (cytosol)
   Genes: CP136423_1_2745

3. 4-Nitrophenyl phosphate phosphohydrolase, EC 3.1.3.1
   H2O + 4-Nitrophenyl phosphate -> Phosphate + PNP  (cytosol)

4. 2-Amino-4-hydroxy-6-(erythro-1,2,3-trihydroxypropyl) dihydropteridine triphosphate phosphohydrolase (alkaline optimum), EC 3.1.3.1
   3 H2O + 7,8-Dihydroneopterin 3'-triphosphate -> 3 Phosphate + 2 H+ + Dihydroneopterin  (cytosol)

5. alkaline phosphatase, EC 3.1.3.1
   H2O + ethylphosphate -> Phosphate + Ethanol  (cytosol)

Subsystem: diethylphosphate degradation